Pyruvate metabolism in an organism or community that the file does not name
Subsystem of NP_bin_17_pep (JianfengLiu1/Biohydrogen_GEMs_iMeta), a genome-scale metabolic model of an organism or community that the file does not name. It holds 10 reactions and 15 genes.
The model file names no subsystems; reactions are grouped by the subsystem or pathway that their identifiers have in BiGG, VMH, KEGG or MetaCyc, so a group may be only a fragment of its pathway.

1. Acetate kinase (ACKr), EC 2.7.2.1, 2.7.2.15
   Acetate + ATP <-> Acetyl phosphate + ADP  (cytosol)
   Genes: NP_bin_17_GM000832

2. Phosphotransacetylase (PTAr), EC 2.3.1.8
   Acetyl-CoA + Phosphate <-> Acetyl phosphate + Coenzyme A  (cytosol)
   Genes: NP_bin_17_GM000831

3. Alcohol dehydrogenase (L-lactaldehyde) (ALCD22_L), EC 1.1.1.21, 1.1.1.6, 1.1.1.78
   L-Lactaldehyde + Nicotinamide adenine dinucleotide <-> H+ + Methylglyoxal + Nicotinamide adenine dinucleotide - reduced  (cytosol)

4. PANO
   H2O + Methylglyoxal + Nicotinamide adenine dinucleotide -> 2 H+ + Nicotinamide adenine dinucleotide - reduced + Pyruvate  (cytosol)

5. Pyruvate formate lyase (PFL), EC 2.3.1.54
   Coenzyme A + Pyruvate -> Acetyl-CoA + Formate  (cytosol)
   Genes: NP_bin_17_GM001547 or NP_bin_17_GM001548

6. Sodium transport out via ABC system (NAabcO), EC 3.6.3.15, 3.6.3.7
   ATP [cytosol] + H2O [cytosol] + Sodium [cytosol] -> ADP [cytosol] + H+ [cytosol] + Sodium [extracellular space] + Phosphate [cytosol]
   Genes: NP_bin_17_GM000954 or (NP_bin_17_GM001421 and NP_bin_17_GM001422 and NP_bin_17_GM001423 and NP_bin_17_GM001424 and NP_bin_17_GM001427)

7. Oxaloacetate decarboxylase (OAADC), EC 1.1.1.38, 1.1.1.40, 4.1.1.3
   H+ + Oxaloacetate -> CO2 + Pyruvate  (cytosol)
   Genes: NP_bin_17_GM000188 or NP_bin_17_GM001394 or NP_bin_17_GM001895 or (NP_bin_17_GM001894 and NP_bin_17_GM001895)

8. Oxaloacetate decarboxylase sodium pump (OAADCS)
   H+ [cytosol] + 2 Sodium [cytosol] + Oxaloacetate [cytosol] -> CO2 [cytosol] + 2 Sodium [periplasm] + Pyruvate [cytosol]
   Genes: NP_bin_17_GM001895

9. Alcohol dehydrogenase  reverse rxn  acetaldehyde   ethanol (ALCD2ir), EC 1.1.1.1, 1.1.1.71
   Acetaldehyde + H+ + Nicotinamide adenine dinucleotide - reduced <-> Ethanol + Nicotinamide adenine dinucleotide  (cytosol)
   Genes: NP_bin_17_GM000441

10. Alcohol dehydrogenase (ethanol) (ALCD2x), EC 1.1.1.1, 1.1.1.71
   Ethanol + Nicotinamide adenine dinucleotide <-> Acetaldehyde + H+ + Nicotinamide adenine dinucleotide - reduced  (cytosol)
   Genes: NP_bin_17_GM000441

Genes: NP_bin_17_GM000832, NP_bin_17_GM000441, NP_bin_17_GM000954, NP_bin_17_GM001421, NP_bin_17_GM001422, NP_bin_17_GM001423, NP_bin_17_GM001424, NP_bin_17_GM001427, NP_bin_17_GM000188, NP_bin_17_GM001394, NP_bin_17_GM001895, NP_bin_17_GM001894, NP_bin_17_GM001547, NP_bin_17_GM001548, NP_bin_17_GM000831